Vitamin A metabolism in Staphylococcus epidermidis NIHLM021
Subsystem of AGORA2 Staphylococcus epidermidis NIHLM021, a genome-scale metabolic model of Staphylococcus epidermidis NIHLM021, version 2.01. It holds 4 reactions and 7 genes.

reaction | equation | compartment | EC | gene rule | PMID
Retinol Dehydrogenase (All-Trans) | NAD+ + All-trans-Retinol <=> H+ + NADH + All-trans-Retinal | cytosol | 1.1.1.1, 1.1.1.105 | HMPREF9982_RS00750 or HMPREF9982_RS04305 or WP_001829310.1 or WP_002484496.1 | -
Retinol Isomerase (11-Cis) | All-trans-Retinol <=> 11-cis-retinol | cytosol | 5.2.1.7 | tpiA | -
Long-Chain-Alcohol O-Fatty-Acyltransferase | Palmitoyl-CoA (n-C16:0CoA) + 11-cis-retinol <=> 11-Cis-Retinyl-Palmitate + CoA | cytosol | 2.3.1.75, 2.3.1.76, 2.3.1.135 | pta or HMPREF9982_RS00670 | -
Acyl-CoA:retinol O-acyltransferase | Acyl coenzyme A + All-trans-Retinol <=> Retinyl Ester + CoA + H+ | cytosol | - | HMPREF9982_RS00670 or pta | -